Exchange and demand reactions in an organism or community that the file does not name
Subsystem of SRR9275007.asm1 (Gibbons-Lab/2021_microbiome_course_data), a genome-scale metabolic model of an organism or community that the file does not name. It holds 228 reactions.

Boundary reactions, cytosol, leaves the system: 2-Octaprenyl-6-hydroxyphenol; P-Cresol; Lipoate (protein bound).
Boundary reactions, extracellular space, both ways: (S)-Propane-1,2-diol; 1,5-Diaminopentane; 2,5-diketo-D-gluconate; 2-Aminoethylphosphonate; 2-Dehydro-D-gluconate; N 2 methyl 3 5 dinitrophenyl 4 methyl 3 5 dinitroaniline; 2 methylpropanoic acid; 2-Phosphoglycolate; N N bis 3 5 dinitrotolyl amine; 3 methylbutanoic acid; 3-Oxoadipate; 4-Aminobutanoate; 4-Amino-5-hydroxymethyl-2-methylpyrimidine; 4-Hydroxy-benzyl alcohol; 4-Hydroxybenzoate; Trans 4 Hydroxy L proline; 5'-deoxyribose; L-alanine-L-glutamate; Alpha L Arabinan; L-Cysteate; 3 hydroxy 5Z 8Z tetradecedienic acid; D-Arabitol; L Arabinitol; Acetoacetate; Acetaldehyde; N-Acetyl-D-glucosamine; N-Acetyl-D-mannosamine; N-Acetylneuraminate; R Acetoin; Acetamide; Adenine; 2-Oxoglutarate; Beta-Alanine; Ala L asp L; Ala L glu L; D-Alanine; L-Alanine; N-Acetyl-D-glucosamine(anhydrous)N-Acetylmuramic acid; L-Arabinose; Alpha-L-Arabinan (3 subunits); Arbutin 6-phosphate; Arbutin; L-Arginine; L-Ascorbate; L-Asparagine; Arsenite; L-Aspartate; Biotin; Benzyl alcohol; Calcium; Cellobiose; Cys Gly; Choline; Choline sulfate; N,N'-diacetylchitobiose; Citrate; Chloride; CO2; Carbon monoxide; Coenzyme A; Co2+; Creatine cytosol; L-Carnitine; Creatinine; Copper; L-Cysteine; Decanoate (n-C10:0); Dextrin; 4,5-dihydroxy-2,3-pentanedione; Deoxyribose; 1-deoxy-D-xylulose; Enterochelin; Ethanolamine; Fe2+; Iron (Fe3+); Fe(III)dicitrate; Ferrypyoverdine P putida KT2440 specific; Fe-enterobactin; Folate; N-Formimidoyl-L-glutamate; D-Fructose; L-fuculose; Sn-Glycero-3-phosphocholine; Sn-Glycero-3-phosphoethanolamine; Glycerophosphoglycerol; Sn-Glycero-3-phospho-1-inositol; Glycerophosphoserine; Beta D-Galactose; D-Galactose; Galactitol; D-Glucosamine; Glycolaldehyde; D-Glucose; Alpha D-glucose; D-Glucarate; L-Glutamine; L-Glutamate; Beta-1,3/1,4-glucan (Barley, n=4, Glc beta1->3,4 Glc); Beta-1,3/1,4-glucan (Barley, n=6, Glc beta1->3,4 Glc); Glutarate; Gly asn L; Gly asp L; Glycine; Gly glu L; Gly pro L C7H12N2O3; D-Glyceraldehyde; Glycine betaine; Glycerol 3-phosphate; Glycerol; Glycolate; Reduced glutathione; Guanine; H2O; Hydrogen sulfide; H+; Bicarbonate; Hexanesulfonate; L-Histidine; Hexanoate (n-C6:0); Hypoxanthine; Isobutanol; Isocitrate; Indole 3 acetaldehyde; L-Isoleucine; Indole 3 acetate; Myo-Inositol; Iron bound extracellular staphyloferrin A; Iron bound extracellular staphyloferrin B; Potassium; Lactose; L-Leucine; Lipoate; Laminaribiose; L-Lysine; D-Malate; L-Malate; Maltose; Maltoheptaose; Maltohexaose; Maltotriose; Maltotetraose; D-Mannose; Mannobiose (beta-1,4); Mannotriose (beta-1,4); Melibiose; Methanol; Met L ala L C8H16N2O3S; D-Methionine; L-Methionine; L methionine R oxide.
Boundary reactions, extracellular space, both ways: L Methionine S oxide; L-methionine-R-sulfoxide; L-Methionine Sulfoxide; Magnesium; S-Methyl-L-methionine; Manganese; D-Mannitol 1-phosphate; D-Mannitol; Molybdate; Methanesulfonate; Nicotinamide; Ammonium; Nitrite; Nitrate; O2; Octanoate (n-C8:0); Ornithine; Oxalate; Phenylacetaldehyde; Phenylethyl alcohol; Phenethylamine; L-Phenylalanine; Protoheme; Phosphate; Propionate (n-C3:0); Propanoyl phosphate; Diphosphate; L-Proline; Proline-histidine-glutamine tripeptide; Putrescine; Pyoverdine P putida specific; Raffinose; Ribitol; D-Ribose; Riboflavin C17H20N4O6; L-Rhamnose; Sulfur; Salmochelin-S4; Salmochelin-S4-Fe-III; D-Sorbitol; Selenate; D-Serine; L-Serine; Serine-glutamine-glycine tripeptide; Shikimate; Selenite; Sulfite; Sulfate; Spermidine; Staphyloferrin A; Staphyloferrin B; Succinate; Sucrose; L-tartrate; Taurine; Tetrathionate; Thiamin; L-Threonine; 2 4 6 Trinitrotoluene; Trehalose; L-Tryptophan; Thiosulfate; L-Tyrosine; Undecaprenyl diphosphate; Undecaprenyl phosphate; Uracil; Urate; Urea; L-Valine; Xanthine; Xylotriose; D-Xylose; Xylan (4 backbone units, 1 glcur side chain); Xylobiose; Zinc.